One subsystem of Listeria_monocytogenes_Finland_1988 (opencobra/cobratoolbox), a genome-scale metabolic model of Listeria monocytogenes: 3 reactions and 5 genes.

reaction | equation | compartment | EC | gene rule | PMID
prephenate dehydrogenase | Nicotinamide adenine dinucleotide + Prephenate => carbon dioxide + Nicotinamide adenine dinucleotide - reduced + 3-(4-hydroxyphenyl)pyruvate | cytosol | 1.3.1.12 | 393127.4.peg.2314 or 393127.4.peg.2924 | -
tyrosine transaminase | 2-Oxoglutarate + L-tyrosine <=> L-glutamate(1-) + 3-(4-hydroxyphenyl)pyruvate | cytosol | 2.6.1.1, 2.6.1.5, 2.6.1.57 | 393127.9.peg.1942 and (393127.9.peg.1942 or 393127.9.peg.2334) | -
PrephenateNADP+ oxidoreductase(decarboxylating) | Nicotinamide adenine dinucleotide phosphate + Prephenate => Nicotinamide adenine dinucleotide phosphate - reduced + carbon dioxide + 3-(4-hydroxyphenyl)pyruvate | cytosol | 1.3.1.13 | 393127.9.peg.1941 | -

Genes: 393127.4.peg.2314, 393127.4.peg.2924, 393127.9.peg.1941, 393127.9.peg.1942, 393127.9.peg.2334

Subsystem: Tyrosine metabolism